# Peroxisome - Arsenophonus apicola aApi_AU
KEGG pathway aapc04146
Organism: Arsenophonus apicola aApi_AU (Prokaryotes > Bacteria > Enterobacteria > Arsenophonus)
Derived from the reference map by orthology, which does not show that the pathway is active here.
Only part of this genome's gene assignments is listed here.
Class: Cellular Processes > Transport and catabolism

[Genes]
  icd (QG404_07155): NADP-dependent isocitrate dehydrogenase [K00031; EC 1.1.1.42]
  QG404_04880: long-chain fatty acid--CoA ligase [K01897; EC 6.2.1.3]
  fadD (QG404_08690): long-chain-fatty-acid--CoA ligase FadD [K01897; EC 6.2.1.3]
  nudC (QG404_13970): NAD(+) diphosphatase [K03426; EC 3.6.1.22]
  QG404_06740: catalase [K03781; EC 1.11.1.6]
  sodA (QG404_01285): superoxide dismutase [Mn] [K04564; EC 1.15.1.1]
  sodB (QG404_07940): superoxide dismutase [Fe] [K04564; EC 1.15.1.1]
  sodC (QG404_08310): superoxide dismutase [Cu-Zn] SodC [K04565; EC 1.15.1.1]
